AGORA2 Enterococcus faecalis B939: Purine catabolism
Organism: Enterococcus faecalis B939
12 reactions and 12 genes.

reaction | equation | compartment | EC | gene rule | PMID
5aizc decarboxylase | 5-amino-1-(5-phospho-D-ribosyl)imidazole-4-carboxylate + H+ → 5-amino-1-(5-phospho-D-ribosyl)imidazole + CO2 | cytosol | 4.1.1.21 | ((SC3_RS16915 or SC3_RS14385) and SC3_RS14390) or (SC3_RS14385 or SC3_RS16915) or SC3_RS14390 | -
Adenosine Deaminase | Adenosine + H2O + H+ → Inosine + Ammonium | cytosol | 3.5.4.4 | SC3_RS04860 | -
Purine-Nucleoside Phosphorylase (Inosine) | Inosine + phosphate ⇌ Hypoxanthine + alpha-D-Ribose 1-phosphate | cytosol | 2.4.2.1, 2.4.2.15 | SC3_RS04925 or SC3_RS04920 | -
Purine-Nucleoside Phosphorylase (Deoxyinosine) | Deoxyinosine + phosphate ⇌ 2-Deoxy-D-ribose 1-phosphate + Hypoxanthine | cytosol | 2.4.2.1, 2.4.2.4 | SC3_RS04925 or SC3_RS04920 | -
Purine-Nucleoside Phosphorylase (Deoxyadenosine) | 2-deoxyadenosine + phosphate ⇌ 2-Deoxy-D-ribose 1-phosphate + Adenine | cytosol | 2.4.2.1 | SC3_RS04925 or SC3_RS04920 | -
Purine-Nucleoside Phosphorylase (Deoxyguanosine) | Deoxyguanosine + phosphate ⇌ 2-Deoxy-D-ribose 1-phosphate + Guanine | cytosol | 2.4.2.1, 2.4.2.4 | SC3_RS04920 or SC3_RS04925 | -
Purine-Nucleoside Phosphorylase (Guanosine) | Guanosine + phosphate ⇌ Guanine + alpha-D-Ribose 1-phosphate | cytosol | 2.4.2.1, 2.4.2.15 | SC3_RS04920 or SC3_RS04925 | -
adenosine hydrolase | Adenosine + H2O → Adenine + D-ribose | cytosol | 3.2.2.8 | SC3_RS15010 | -
allantoinase | Allantoin + H2O → allantoate + H+ | cytosol | 3.5.2.5 | SC3_RS05620 | -
5-Nucleotidase (IMP) | H2O + IMP → Inosine + phosphate | cytosol | 3.1.3.5, 3.1.3.99 | SC3_RS04545 | -
xanthine phosphoribosyltransferase | 5-Phospho-alpha-D-ribose 1-diphosphate + Xanthine → Diphosphate + Xanthosine 5-phosphate | cytosol | 2.4.2.22, 2.4.2.8 | SC3_RS05280 or SC3_RS16930 | -
Xanthine:NAD+ Oxidoreductase | H2O + NAD+ + Xanthine → H+ + NADH + Urate | cytosol | 1.17.1.4 | SC3_RS17720 and unknown gene and SC3_RS17720 | -

Genes: SC3_RS16915, SC3_RS14385, SC3_RS14390, SC3_RS04860, SC3_RS15010, SC3_RS05620, SC3_RS04545, SC3_RS04925, SC3_RS04920, SC3_RS05280, SC3_RS16930, SC3_RS17720